Organism: Mus musculus
Category: Metabolic

Summary
A triglyceride (TG, triacylglycerol, TAG, or triacylglyceride) is an ester derived from glycerol and three fatty acids. Triglycerides are the main constituents of body fat in humans and other animals, as well as vegetable fat. They are also present in the blood to enable the bidirectional transference of adipose fat and blood glucose from the liver, and are a major component of human skin oils (Wikipedia). De novo biosynthesis of triglycerides is also known as the phosphatidic acid pathway, and it is mainly associated with the liver and adipose tissue. All membrane-localized enzymes are coloured dark green in the image. First, dihydroxyacetone phosphate (or glycerone phosphate) from glycolysis is used by the cytosolic enzyme glycerol-3-phosphate dehydrogenase [NAD(+)] to synthesize sn-glycerol 3-phosphate. Second, the mitochondrial outer membrane enzyme glycerol-3-phosphate acyltransferase esterifies an acyl-group to the sn-1 position of sn-glycerol 3-phosphate to form 1-acyl-sn-glycerol 3-phosphate (lysophosphatidic acid or LPA). The next three steps are localized to the endoplasmic reticulum membrane. The enzyme 1-acyl-sn-glycerol-3-phosphate acyltransferase converts LPA into phosphatidic acid (1,2-diacyl-sn-glycerol 3-phosphate) by esterifying an acyl-group to the sn-2 position of the glycerol backbone. Next, magnesium-dependent phosphatidate phosphatase catalyzes the conversion of phosphatidic acid into diacylglycerol. Last, the enzyme diacylglycerol O-acyltransferase synthesizes triacylglycerol from diacylglycerol and a fatty acyl-CoA.

Reactions and transport
1. NADH + Dihydroxyacetone phosphate + Hydrogen Ion => NAD + Glycerol 3-phosphate; enzyme: Glycerol-3-phosphate dehydrogenase [NAD(+)], cytoplasmic (Gpd1)
2. Myristoleoyl-CoA + Glycerol 3-phosphate => Coenzyme A + LPA(14:1(9Z)/0:0); enzyme: Glycerol-3-phosphate acyltransferase 1, mitochondrial (Gpam)
3. Transport: LPA(14:1(9Z)/0:0) [Mitochondrial Outer Membrane] => LPA(14:1(9Z)/0:0) [Endoplasmic Reticulum Membrane]
4. alpha-Linolenoyl-CoA + LPA(14:1(9Z)/0:0) => Coenzyme A + PA(14:1(9Z)/18:3(9Z,12Z,15Z)); enzyme: 1-acyl-sn-glycerol-3-phosphate acyltransferase beta (Agpat2)
5. Water + PA(14:1(9Z)/18:3(9Z,12Z,15Z)) => DG(14:1(9Z)/18:3(9Z,12Z,15Z)/0:0) + Phosphate; enzyme: Phosphatidate phosphatase LPIN1 (Lpin1)
6. DG(14:1(9Z)/18:3(9Z,12Z,15Z)/0:0) + Eicosadienoyl-CoA => Coenzyme A + TG(14:1(9Z)/18:3(9Z,12Z,15Z)/20:2(11Z,14Z)); enzyme: Diacylglycerol O-acyltransferase 1 (Dgat1)

Linked pathways
Glycolysis via Dihydroxyacetone phosphate

Proteins
Diacylglycerol O-acyltransferase 1 (Dgat1, Q9Z2A7); Glycerol-3-phosphate acyltransferase 1, mitochondrial (Gpam, Q61586); Phosphatidate phosphatase LPIN1 (Lpin1, Q91ZP3); 1-acyl-sn-glycerol-3-phosphate acyltransferase beta (Agpat2, Q8K3K7); Glycerol-3-phosphate dehydrogenase [NAD(+)], cytoplasmic (Gpd1, P13707)

Metabolites
Coenzyme A; DG(14:1(9Z)/18:3(9Z,12Z,15Z)/0:0); Dihydroxyacetone phosphate; Eicosadienoyl-CoA; Glycerol 3-phosphate; Hydrogen Ion; LPA(14:1(9Z)/0:0); Myristoleoyl-CoA; NAD; NADH; PA(14:1(9Z)/18:3(9Z,12Z,15Z)); Phosphate; TG(14:1(9Z)/18:3(9Z,12Z,15Z)/20:2(11Z,14Z)); Water; alpha-Linolenoyl-CoA

Pathway: De Novo Triacylglycerol Biosynthesis TG(14:1(9Z)/18:3(9Z,12Z,15Z)/20:2(11Z,14Z)) (SMP0064557, PW065567)